Fatty acid elongation - Pteropus vampyrus (Indian flying fox)
KEGG pathway pgig00062
Organism: Pteropus vampyrus (Indian flying fox) (Eukaryotes > Animals > Mammals > Chiroptera)
The steps and any description are KEGG's general ones. This genome's genes are matched to them by orthology.
Class: Metabolism > Lipid metabolism

## Fatty acid elongation in mitochondria (module M00085, complete in this genome)
(1) Acyl-CoA + Acetyl-CoA => 3-Oxoacyl-CoA. Acyl-CoA + Acetyl-CoA <=> CoA + 3-Oxoacyl-CoA (R00391, EC 2.3.1.16). Catalysed by acetyl-CoA acyltransferase 2: ACAA2 (120585516); acetyl-CoA acyltransferase: HADHB (120621877).
(2) 3-Oxoacyl-CoA <=> (3S)-3-Hydroxyacyl-CoA. (3S)-3-Hydroxyacyl-CoA + NAD+ <=> 3-Oxoacyl-CoA + NADH + H+ (R01778, EC 1.1.1.211, 1.1.1.35). Catalysed by 3-hydroxyacyl-CoA dehydrogenase: HADH (120591171); enoyl-CoA hydratase / long-chain 3-hydroxyacyl-CoA dehydrogenase: HADHA (120621876).
(3) (3S)-3-Hydroxyacyl-CoA <=> trans-2,3-Dehydroacyl-CoA. (3S)-3-Hydroxyacyl-CoA <=> trans-2,3-Dehydroacyl-CoA + H2O (R02685, EC 4.2.1.17). Catalysed by enoyl-CoA hydratase: ECHS1 (120581214); enoyl-CoA hydratase / long-chain 3-hydroxyacyl-CoA dehydrogenase: HADHA.
(4) trans-2,3-Dehydroacyl-CoA => Acyl-CoA. Acyl-CoA + NADP+ <=> trans-2,3-Dehydroacyl-CoA + NADPH + H+ (R07162, EC 1.3.1.38). Catalysed by mitochondrial enoyl-[acyl-carrier protein] reductase / trans-2-enoyl-CoA reductase: MECR (120599618).
(5) From the substrate of step 1: Butanoyl-CoA + Acetyl-CoA => 3-Oxohexanoyl-CoA. Acetyl-CoA + Butanoyl-CoA <=> CoA + 3-Oxohexanoyl-CoA (R01177, EC 2.3.1.16). Catalysed by acetyl-CoA acyltransferase 2: ACAA2; acetyl-CoA acyltransferase: HADHB.
(6) 3-Oxohexanoyl-CoA <=> (S)-Hydroxyhexanoyl-CoA. (S)-Hydroxyhexanoyl-CoA + NAD+ <=> 3-Oxohexanoyl-CoA + NADH + H+ (R04748, EC 1.1.1.211, 1.1.1.35). Catalysed by 3-hydroxyacyl-CoA dehydrogenase: HADH; enoyl-CoA hydratase / long-chain 3-hydroxyacyl-CoA dehydrogenase: HADHA.
(7) (S)-Hydroxyhexanoyl-CoA <=> trans-Hex-2-enoyl-CoA. (S)-Hydroxyhexanoyl-CoA <=> trans-Hex-2-enoyl-CoA + H2O (R04749, EC 4.2.1.17). Catalysed by enoyl-CoA hydratase: ECHS1; enoyl-CoA hydratase / long-chain 3-hydroxyacyl-CoA dehydrogenase: HADHA.
(8) trans-Hex-2-enoyl-CoA => Hexanoyl-CoA. trans-Hex-2-enoyl-CoA + NADPH + H+ <=> Hexanoyl-CoA + NADP+ (R06985, EC 1.3.1.38). Catalysed by mitochondrial enoyl-[acyl-carrier protein] reductase / trans-2-enoyl-CoA reductase: MECR.
(9) Hexanoyl-CoA + Acetyl-CoA => 3-Oxooctanoyl-CoA. Hexanoyl-CoA + Acetyl-CoA <=> CoA + 3-Oxooctanoyl-CoA (R04747, EC 2.3.1.16). Catalysed by acetyl-CoA acyltransferase 2: ACAA2; acetyl-CoA acyltransferase: HADHB.
(10) 3-Oxooctanoyl-CoA <=> (S)-3-Hydroxyoctanoyl-CoA. (S)-3-Hydroxyoctanoyl-CoA + NAD+ <=> 3-Oxooctanoyl-CoA + NADH + H+ (R04745, EC 1.1.1.211, 1.1.1.35). Catalysed by 3-hydroxyacyl-CoA dehydrogenase: HADH; enoyl-CoA hydratase / long-chain 3-hydroxyacyl-CoA dehydrogenase: HADHA.
(11) (S)-3-Hydroxyoctanoyl-CoA <=> trans-Oct-2-enoyl-CoA. (S)-3-Hydroxyoctanoyl-CoA <=> trans-Oct-2-enoyl-CoA + H2O (R04746, EC 4.2.1.17). Catalysed by enoyl-CoA hydratase: ECHS1; enoyl-CoA hydratase / long-chain 3-hydroxyacyl-CoA dehydrogenase: HADHA.
(12) trans-Oct-2-enoyl-CoA => Octanoyl-CoA. Octanoyl-CoA + NADP+ <=> trans-Oct-2-enoyl-CoA + NADPH + H+ (R03776, EC 1.3.1.38). Catalysed by mitochondrial enoyl-[acyl-carrier protein] reductase / trans-2-enoyl-CoA reductase: MECR.
(13) Octanoyl-CoA + Acetyl-CoA => 3-Oxodecanoyl-CoA. Octanoyl-CoA + Acetyl-CoA <=> CoA + 3-Oxodecanoyl-CoA (R03778, EC 2.3.1.16). Catalysed by acetyl-CoA acyltransferase 2: ACAA2; acetyl-CoA acyltransferase: HADHB.
(14) 3-Oxodecanoyl-CoA <=> (S)-Hydroxydecanoyl-CoA. (S)-Hydroxydecanoyl-CoA + NAD+ <=> 3-Oxodecanoyl-CoA + NADH + H+ (R04743, EC 1.1.1.211, 1.1.1.35). Catalysed by 3-hydroxyacyl-CoA dehydrogenase: HADH; enoyl-CoA hydratase / long-chain 3-hydroxyacyl-CoA dehydrogenase: HADHA.
(15) (S)-Hydroxydecanoyl-CoA <=> trans-Dec-2-enoyl-CoA. (S)-Hydroxydecanoyl-CoA <=> trans-Dec-2-enoyl-CoA + H2O (R04744, EC 4.2.1.17). Catalysed by enoyl-CoA hydratase: ECHS1; enoyl-CoA hydratase / long-chain 3-hydroxyacyl-CoA dehydrogenase: HADHA.
(16) trans-Dec-2-enoyl-CoA => Decanoyl-CoA. Decanoyl-CoA + NADP+ <=> trans-Dec-2-enoyl-CoA + NADPH + H+ (R04753, EC 1.3.1.38). Catalysed by mitochondrial enoyl-[acyl-carrier protein] reductase / trans-2-enoyl-CoA reductase: MECR.
(17) Decanoyl-CoA + Acetyl-CoA => 3-Oxododecanoyl-CoA. Decanoyl-CoA + Acetyl-CoA <=> CoA + 3-Oxododecanoyl-CoA (R04742, EC 2.3.1.16). Catalysed by acetyl-CoA acyltransferase 2: ACAA2; acetyl-CoA acyltransferase: HADHB.
(18) 3-Oxododecanoyl-CoA <=> (S)-3-Hydroxydodecanoyl-CoA. (S)-3-Hydroxydodecanoyl-CoA + NAD+ <=> 3-Oxododecanoyl-CoA + NADH + H+ (R04741, EC 1.1.1.211, 1.1.1.35). Catalysed by 3-hydroxyacyl-CoA dehydrogenase: HADH; enoyl-CoA hydratase / long-chain 3-hydroxyacyl-CoA dehydrogenase: HADHA.
(19) (S)-3-Hydroxydodecanoyl-CoA <=> 2-trans-Dodecenoyl-CoA. (S)-3-Hydroxydodecanoyl-CoA <=> 2-trans-Dodecenoyl-CoA + H2O (R04170, EC 4.2.1.17). Catalysed by enoyl-CoA hydratase: ECHS1; enoyl-CoA hydratase / long-chain 3-hydroxyacyl-CoA dehydrogenase: HADHA.
(20) 2-trans-Dodecenoyl-CoA => Lauroyl-CoA. Lauroyl-CoA + NADP+ <=> 2-trans-Dodecenoyl-CoA + NADPH + H+ (R03856, EC 1.3.1.38). Catalysed by mitochondrial enoyl-[acyl-carrier protein] reductase / trans-2-enoyl-CoA reductase: MECR.
(21) Lauroyl-CoA + Acetyl-CoA => 3-Oxotetradecanoyl-CoA. Lauroyl-CoA + Acetyl-CoA <=> CoA + 3-Oxotetradecanoyl-CoA (R03858, EC 2.3.1.16). Catalysed by acetyl-CoA acyltransferase 2: ACAA2; acetyl-CoA acyltransferase: HADHB.
(22) 3-Oxotetradecanoyl-CoA <=> (S)-3-Hydroxytetradecanoyl-CoA. (S)-3-Hydroxytetradecanoyl-CoA + NAD+ <=> 3-Oxotetradecanoyl-CoA + NADH (R04739, EC 1.1.1.211, 1.1.1.35). Catalysed by 3-hydroxyacyl-CoA dehydrogenase: HADH; enoyl-CoA hydratase / long-chain 3-hydroxyacyl-CoA dehydrogenase: HADHA.
(23) (S)-3-Hydroxytetradecanoyl-CoA <=> trans-Tetradec-2-enoyl-CoA. (S)-3-Hydroxytetradecanoyl-CoA <=> trans-Tetradec-2-enoyl-CoA + H2O (R04740, EC 4.2.1.17). Catalysed by enoyl-CoA hydratase: ECHS1; enoyl-CoA hydratase / long-chain 3-hydroxyacyl-CoA dehydrogenase: HADHA.
(24) trans-Tetradec-2-enoyl-CoA => Tetradecanoyl-CoA. Tetradecanoyl-CoA + NADP+ <=> trans-Tetradec-2-enoyl-CoA + NADPH + H+ (R03989, EC 1.3.1.38). Catalysed by mitochondrial enoyl-[acyl-carrier protein] reductase / trans-2-enoyl-CoA reductase: MECR.
(25) Tetradecanoyl-CoA + Acetyl-CoA => 3-Oxopalmitoyl-CoA. Tetradecanoyl-CoA + Acetyl-CoA <=> CoA + 3-Oxopalmitoyl-CoA (R03991, EC 2.3.1.16). Catalysed by acetyl-CoA acyltransferase 2: ACAA2; acetyl-CoA acyltransferase: HADHB.
(26) 3-Oxopalmitoyl-CoA <=> (S)-3-Hydroxyhexadecanoyl-CoA. (S)-3-Hydroxyhexadecanoyl-CoA + NAD+ <=> 3-Oxopalmitoyl-CoA + NADH + H+ (R04737, EC 1.1.1.211, 1.1.1.35). Catalysed by 3-hydroxyacyl-CoA dehydrogenase: HADH; enoyl-CoA hydratase / long-chain 3-hydroxyacyl-CoA dehydrogenase: HADHA.
(27) (S)-3-Hydroxyhexadecanoyl-CoA <=> trans-Hexadec-2-enoyl-CoA. (S)-3-Hydroxyhexadecanoyl-CoA <=> trans-Hexadec-2-enoyl-CoA + H2O (R04738, EC 4.2.1.17). Catalysed by enoyl-CoA hydratase: ECHS1; enoyl-CoA hydratase / long-chain 3-hydroxyacyl-CoA dehydrogenase: HADHA.
(28) trans-Hexadec-2-enoyl-CoA => Palmitoyl-CoA. Palmitoyl-CoA + NADP+ <=> trans-Hexadec-2-enoyl-CoA + NADPH + H+ (R01278, EC 1.3.1.38). Catalysed by mitochondrial enoyl-[acyl-carrier protein] reductase / trans-2-enoyl-CoA reductase: MECR.

## Further reactions
* Palmitoyl-CoA => Hexadecanoic acid. Palmitoyl-CoA + H2O <=> CoA + Hexadecanoic acid (R01274, EC 3.1.2.2, 3.1.2.22). Catalysed by acyl-coenzyme A thioesterase 1/2/4: ACOT4 (120619479); palmitoyl-protein thioesterase: PPT1 (120614008), PPT2 (120618888); acyl-coenzyme A thioesterase 7: ACOT7 (120585709).
* Malonyl-CoA + Very-long-chain acyl-CoA => Very-long-chain 3-oxoacyl-CoA. Very-long-chain acyl-CoA + Malonyl-CoA <=> Very-long-chain 3-oxoacyl-CoA + CO2 + CoA (R10825, EC 2.3.1.199). Catalysed by elongation of very long chain fatty acids protein 6: ELOVL6 (120591195); elongation of very long chain fatty acids protein 2: ELOVL2 (120598646); elongation of very long chain fatty acids protein 5: ELOVL5 (120594929); elongation of very long chain fatty acids protein 1: ELOVL1 (120619250); elongation of very long chain fatty acids protein 3: ELOVL3 (120609160); elongation of very long chain fatty acids protein 4: ELOVL4 (120594878); elongation of very long chain fatty acids protein 7: ELOVL7 (120608207).
* Very-long-chain 3-oxoacyl-CoA => Very-long-chain (3R)-3-hydroxyacyl-CoA. Very-long-chain (3R)-3-hydroxyacyl-CoA + NADP+ <=> Very-long-chain 3-oxoacyl-CoA + NADPH + H+ (R10826, EC 1.1.1.330). Catalysed by 17beta-estradiol 17-dehydrogenase / very-long-chain 3-oxoacyl-CoA reductase: HSD17B12 (120606234).
* Very-long-chain (3R)-3-hydroxyacyl-CoA => Very-long-chain trans-2,3-dehydroacyl-CoA. Very-long-chain (3R)-3-hydroxyacyl-CoA <=> Very-long-chain trans-2,3-dehydroacyl-CoA + H2O (R10827, EC 4.2.1.134). Catalysed by very-long-chain (3R)-3-hydroxyacyl-CoA dehydratase: HACD2 (120586715), HACD3 (120604505), HACD4 (120607235), HACD1 (120614644).
* Very-long-chain trans-2,3-dehydroacyl-CoA => Long-chain acyl-CoA. Very-long-chain acyl-CoA + NADP+ <=> Very-long-chain trans-2,3-dehydroacyl-CoA + NADPH + H+ (R10828, EC 1.3.1.93). Catalysed by very-long-chain enoyl-CoA reductase: TECR (120618471).
* Long-chain acyl-CoA => Long-chain fatty acid. Long-chain acyl-CoA + H2O <=> Long-chain fatty acid + CoA (R09450, EC 3.1.2.2). Catalysed by acyl-coenzyme A thioesterase 1/2/4: ACOT4; acyl-coenzyme A thioesterase THEM4: 120616858; acyl-coenzyme A thioesterase 7: ACOT7; acyl-coenzyme A thioesterase THEM5: THEM5 (120585261); acyl-coenzyme A thioesterase MBLAC2: MBLAC2 (120612521).

## Modules complete in this genome
* Fatty acid elongation in endoplasmic reticulum (M00415)
* Fatty acid elongation in mitochondria (M00085)
